bin_022 (David-Lee86/min-com-choc): UDP-N-acetyl-D-glucosamine biosynthesis I
Organism: an organism or community that the file does not name
5 reactions and 8 genes.

1. beta-D-Glucose 6-phosphate ketol-isomerase
   α-D-glucose 6-phosphate ⇌ β-D-fructofuranose 6-phosphate  (cytosol)
   Genes: (bin_022_contig31_29391_30071_+) or (bin_022_contig31_29978_31816_+) or (bin_022_contig31_31680_32219_+)

2. D-fructose-6-phosphate amidotransferase
   β-D-fructofuranose 6-phosphate + L-glutamine ⇌ D-glucosamine 6-phosphate + L-glutamate  (cytosol)
   Genes: (bin_022_contig111_67464_68498_+) or (bin_022_contig111_68486_69439_+)

3. D-Glucosamine 1-phosphate 1,6-phosphomutase
   D-glucosamine 6-phosphate ⇌ α-D-glucosamine 1-phosphate  (cytosol)
   Genes: (bin_022_contig31_16637_16972_+) or (bin_022_contig31_17043_17996_+)

4. Acetyl-CoA:D-glucosamine-1-phosphate N-acetyltransferase
   acetyl-CoA + α-D-glucosamine 1-phosphate → N-acetyl-α-D-glucosamine 1-phosphate + CoA + H+  (cytosol)
   Genes: bin_022_contig111_66131_67405_+

5. UTP:N-acetyl-alpha-D-glucosamine-1-phosphate uridylyltransferase
   UTP + N-acetyl-α-D-glucosamine 1-phosphate + H+ → UDP-N-acetyl-α-D-glucosamine + diphosphate  (cytosol)
   Genes: bin_022_contig111_66131_67405_+

Genes: bin_022_contig111_67464_68498_+, bin_022_contig111_68486_69439_+, bin_022_contig111_66131_67405_+, bin_022_contig31_29391_30071_+, bin_022_contig31_29978_31816_+, bin_022_contig31_31680_32219_+, bin_022_contig31_16637_16972_+, bin_022_contig31_17043_17996_+